One subsystem of 155615.5 (emmamglass/Bacterial_Pathogens_GENRE_Database), a genome-scale metabolic model of Fusobacterium nucleatum: 12 reactions and 13 genes.
The model file names no subsystems; reactions are grouped by the subsystem or pathway that their identifiers have in BiGG, VMH, KEGG or MetaCyc, so a group may be only a fragment of its pathway.
Gene identifiers with a prefix, such as fgo:C4N16_06300, appear to be sequence matches in KEGG and can belong to other species.

- 2 L-Glutamate + NADP ⇌ 2-Oxoglutarate + L-Glutamine + NADPH + H+ in the cytosol. GOGAT (EC 1.4.1.13), encoded by fgo:C4N16_06300.
- H2O + NADP + L-Glutamate ⇌ NH3 + NADPH + 2-Oxoglutarate + H+ in the cytosol. Glutamate Dehydrogenase 2 (EC 1.4.1.3, 1.4.1.4), encoded by fgo:C4N16_06300.
- 2-Oxoglutarate + L-Alanine ⇌ Pyruvate + L-Glutamate in the cytosol. ALT (EC 2.6.1.2), encoded by bks:BBKW_1024.
- L-Glutamine + D-fructose-6-phosphate ⇌ D-Glucosamine phosphate + L-Glutamate in the cytosol. Glucosamine--Fructose-6-Phosphate Aminotransferase (Isomerizing) (EC 2.6.1.16), encoded by fnt:HMPREF0405_01254.
- 2-Oxoglutarate + L-Aspartate ⇌ L-Glutamate + Oxaloacetate in the cytosol. 2-oxoglutarate-glutamate aminotransferase (EC 2.6.1.1), encoded by fnt:HMPREF0405_00639.
- H2O + NAD + L-Glutamate ⇌ NADH + NH3 + 2-Oxoglutarate + H+ in the cytosol. L-Glutamate:NAD+ oxidoreductase (deaminating) (EC 1.4.1.2, 1.4.1.3, 1.4.1.4), encoded by fnc:HMPREF0946_00042.
- ATP + NH3 + L-Glutamate → ADP + Phosphate + L-Glutamine + H+ in the cytosol. Glutamate-Ammonia Ligase (EC 6.3.1.2), encoded by fnc:HMPREF0946_00732.
- H2O + L-Glutamine → NH3 + L-Glutamate in the cytosol. GLUN (EC 3.5.1.2, 3.5.1.38, 6.3.5.4), encoded by fnc:HMPREF0946_01413 or fnt:HMPREF0405_01862 or fnc:HMPREF0946_01962.
- L-Aspartate + ATP + NH3 → L-Asparagine + PPi + AMP + 2 H+ in the cytosol. L-Aspartate:ammonia ligase (AMP-forming) (EC 6.3.1.1, 6.3.5.4), encoded by fnt:HMPREF0405_00994.
- H2O + L-Asparagine → NH3 + L-Aspartate in the cytosol. ASNN (EC 3.5.1.1, 3.5.1.38), encoded by fnt:HMPREF0405_01019.
- H2O + O2 + L-Aspartate → NH3 + H2O2 + Oxaloacetate in the cytosol. L-ASPARTATE-OXIDASE-RXN (EC 1.4.3.16, 1.4.3.2), encoded by fnt:HMPREF0405_01605.
- L-Aspartate ⇌ NH3 + Fumarate in the cytosol. L-Aspartate ammonia-lyase (EC 3.5.1.38, 4.3.1.1), encoded by nev:NTE_00759.

Subsystem: Alanine, aspartate and glutamate metabolism